Cardiolipin Biosynthesis CL(20:2(11Z,14Z)/20:5(5Z,8Z,11Z,14Z,17Z)/22:5(4Z,7Z,10Z,13Z,16Z)/18:0) (SMP0337570)

Organism: Mus musculus
Category: Metabolite Pathway / Metabolic

Description
Cardiolipin (CL) is an important component of the inner mitochondrial membrane where it constitutes about 20% of the total lipid composition. It is essential for the optimal function of numerous enzymes that are involved in mitochondrial energy metabolism (Wikipedia). Cardiolipin biosynthesis occurs mainly in the mitochondria, but there also exists an alternative synthesis route for CDP-diacylglycerol that takes place in the endoplasmic reticulum. This second route may supplement this pathway. All membrane-localized enzymes are coloured dark green in the image. First, dihydroxyacetone phosphate (or glycerone phosphate) from glycolysis is used by the cytosolic enzyme glycerol-3-phosphate dehydrogenase [NAD(+)] to synthesize sn-glycerol 3-phosphate. Second, the mitochondrial outer membrane enzyme glycerol-3-phosphate acyltransferase esterifies an acyl-group to the sn-1 position of sn-glycerol 3-phosphate to form 1-acyl-sn-glycerol 3-phosphate (lysophosphatidic acid or LPA). Third, the enzyme 1-acyl-sn-glycerol-3-phosphate acyltransferase converts LPA into phosphatidic acid (PA or 1,2-diacyl-sn-glycerol 3-phosphate) by esterifying an acyl-group to the sn-2 position of the glycerol backbone. PA is then transferred to the inner mitochondrial membrane to continue cardiolipin synthesis. Fourth, magnesium-dependent phosphatidate cytidylyltransferase catalyzes the conversion of PA into CDP-diacylglycerol. Fifth, CDP-diacylglycerol--glycerol-3-phosphate 3-phosphatidyltransferase synthesizes phosphatidylglycerophosphate (PGP). Sixth, phosphatidylglycerophosphatase and protein-tyrosine phosphatase dephosphorylates PGP to form phosphatidylglycerol (PG). Last, cardiolipin synthase catalyzes the synthesis of cardiolipin by transferring a phosphatidyl group from a second CDP-diacylglycerol to PG. It requires a divalent metal cation cofactor.

References
PMID 3027100, PMID 3755721, PMID 3015943, PMID 1721057, PMID 16682971, PMID 16141072